Path2Models BMID000000140223: Lipopolysaccharide biosynthesis
Organism: Haemophilus somnus (strain 129Pt)
20 reactions and 29 genes.
The model assigns no subsystems; reactions are grouped by the KEGG pathway of their KEGG reaction, so a group may be only a fragment of its pathway. Arrows are two-way because the pipeline did not curate directions.

1. D-glycero-beta-D-manno-heptose-7-phosphate aldose-ketose-isomerase (MNXR4759_i), EC 5.3.1.28
   sedoheptulose 7-phosphate(2-) <=> D-glycero-beta-D-manno-heptose 7-phosphate  (intracellular)
   Genes: HS_0738 or HS_1238

2. ATP:D-glycero-beta-D-manno-heptose 7-phosphate 1-phosphotransferase (MNXR2785_i), EC 2.7.1.167
   H(+) + D-glycero-beta-D-manno-heptose 1,7-bisphosphate + ADP <=> D-glycero-beta-D-manno-heptose 7-phosphate + ATP  (intracellular)
   Genes: HS_0576

3. D-glycero-beta-D-manno-heptose 1,7-bisphosphate 7-phosphohydrolase (MNXR2786_i), EC 3.1.3.82
   D-glycero-beta-D-manno-heptose 1,7-bisphosphate + H2O <=> D-glycero-beta-D-manno-heptose 1-phosphate + phosphate  (intracellular)
   Genes: HS_1532 or MetaCyc_GJ7V_1603_MONOMER

4. ATP:D-glycero-beta-D-manno-heptose 1-phosphate adenylyltransferase (MNXR55602_i), EC 2.7.7.70
   H(+) + D-glycero-beta-D-manno-heptose 1-phosphate + ATP <=> diphosphate(3-) + ADP-D-glycero-D-manno-heptose(2-)  (intracellular)
   Genes: HS_0576 or MetaCyc_GJ7V_601_MONOMER

5. ADP-D-glycero-D-manno-heptose 6-epimerase (MNXR55011_i), EC 5.1.3.20
   ADP-D-glycero-D-manno-heptose(2-) <=> ADP-L-glycero-beta-D-manno-heptose  (intracellular)
   Genes: HS_1613 or MetaCyc_GJ7V_1694_MONOMER

6. CTP:3-deoxy-D-manno-octulosonate cytidylyltransferase (MNXR3174_i), EC 2.7.7.38
   H(+) + diphosphate(3-) + CMP-3-deoxy-D-manno-octulosonate <=> CTP(3-) + 3-deoxy-D-manno-octulosonate  (intracellular)
   Genes: HS_0658 or MetaCyc_GJ7V_687_MONOMER

7. 3-Deoxy-D-manno-octulosonate-8-phosphate 8-phosphohydrolase (MNXR3175_i), EC 3.1.3.45
   phosphate + 3-deoxy-D-manno-octulosonate <=> 8-phosphonato-3-deoxy-D-manno-oct-2-ulosonate(3-) + H2O  (intracellular)
   Genes: HS_0919 or MetaCyc_GJ7V_953_MONOMER

8. phosphoenolpyruvate:D-arabinose-5-phosphate C-(1-carboxyvinyl)transferase (phosphate-hydrolysing, 2-carboxy-2-oxoethyl-forming) (MNXR3176_i), EC 2.5.1.55, 4.1.2.16
   D-arabinose 5-phosphate + H2O + phosphoenolpyruvate <=> 8-phosphonato-3-deoxy-D-manno-oct-2-ulosonate(3-) + phosphate  (intracellular)
   Genes: HS_0946 or MetaCyc_GJ7V_980_MONOMER

9. R05075 (MNXR26675_i), EC 2.3.1.-
   holo-[acyl-carrier protein] + Kdo2-lipid A(6-) <=> (KDO)2-(lauroyl)-lipid IVA + myristoyl-[acyl-carrier protein]  (intracellular)
   Genes: HS_1202

10. R05146 (MNXR37169_i), EC 2.3.1.-
   (KDO)2-(lauroyl)-lipid IVA + holo-[acyl-carrier protein] <=> a dodecanoyl-[acp] + (KDO)2-lipid IVA  (intracellular)
   Genes: HS_0575 or MetaCyc_GJ7V_600_MONOMER

11. CMP-3-deoxy-D-manno-oct-2-ulosonate:(KDO)-lipid IVA 3-deoxy-D-manno-oct-2-ulosonate transferase (MNXR3620_i), EC 2.4.99.13
   H(+) + CMP + (KDO)2-lipid IVA <=> (KDO)-lipid IVA + CMP-3-deoxy-D-manno-octulosonate  (intracellular)
   Genes: HS_1590 or MetaCyc_GJ7V_1671_MONOMER

12. CMP-3-deoxy-D-manno-oct-2-ulosonate:lipid IVA 3-deoxy-D-manno-oct-2-ulosonate transferase (MNXR3619_i), EC 2.4.99.12
   H(+) + (KDO)-lipid IVA + CMP <=> lipid IVA(4-) + CMP-3-deoxy-D-manno-octulosonate  (intracellular)
   Genes: HS_1590 or MetaCyc_GJ7V_1671_MONOMER

13. ATP:2,3,2',3'-tetrakis(3-hydroxytetradecanoyl)-D-glucosaminyl-beta-D-1,6-glucosaminyl-alpha-phosphate 4-O'-phosphotransferase (MNXR5010_i), EC 2.7.1.130
   H(+) + lipid IVA(4-) + ADP <=> lipid A disaccharide + ATP  (intracellular)
   Genes: HS_0656 or MetaCyc_GJ7V_685_MONOMER

14. UDP-2,3-bis(3-hydroxytetradecanoyl)glucosamine:2,3-bis-(3-hydroxytetradecanoyl)-alpha-D-glucosaminyl-1-phosphate 2,3-bis(3-hydroxytetradecanoyl)-glucosaminyltransferase (MNXR55674_i), EC 2.4.1.182
   H(+) + lipid A disaccharide + UDP <=> UDP-2,3-bis(3-hydroxytetradecanoyl)-D-glucosamine(2-) + lipid X(2-)  (intracellular)
   Genes: HS_1358 or MetaCyc_GJ7V_685_MONOMER or MetaCyc_GJ7V_1417_MONOMER

15. UDP-2,3-bis[(3R)-3-hydroxymyristoyl]-alpha-D-glucosamine 2,3-bis[(3R)-3-hydroxymyristoyl]-beta-D-glucosaminyl 1-phosphate phosphohydrolase (MNXR5314_i), EC 3.6.1.54
   2 H(+) + lipid X(2-) + UMP(2-) <=> UDP-2,3-bis(3-hydroxytetradecanoyl)-D-glucosamine(2-) + H2O  (intracellular)
   Genes: HS_0498 or MetaCyc_GJ7V_521_MONOMER

16. (3R)-3-hydroxymyristoyl-[acyl-carrier protein]:UDP-3-O-[(3R)-3-hydroxymyristoyl]-alpha-D-glucosamine N-acetyltransferase (MNXR36061_i), EC 2.3.1.191
   UDP-2,3-bis(3-hydroxytetradecanoyl)-D-glucosamine(2-) + holo-[acyl-carrier protein] <=> (3R)-3-Hydroxytetradecanoyl-[acyl-carrier protein] + UDP-3-O-[(3R)-3-hydroxytetradecanoyl]-D-glucosamine(1-)  (intracellular)
   Genes: HS_0978

17. (R)-3-Hydroxytetradecanoly-[acyl-carrier-protein]:UDP-N-acetyl-glucosamine 3-O-(3-hydroxytetradecanoyl)transferase (MNXR36064_i), EC 2.3.1.129
   UDP-3-O-[(3R)-3-hydroxytetradecanoyl]-N-acetyl-alpha-D-glucosamine + holo-[acyl-carrier protein] <=> (3R)-3-Hydroxytetradecanoyl-[acyl-carrier protein] + UDP-N-acetyl-alpha-D-glucosamine(2-)  (intracellular)
   Genes: HS_1359

18. UDP-3-O-[(3R)-3-hydroxymyristoyl]-N-acetylglucosamine amidohydrolase (MNXR56025_i), EC 3.5.1.108
   H2O + UDP-3-O-[(3R)-3-hydroxytetradecanoyl]-N-acetyl-alpha-D-glucosamine <=> UDP-3-O-[(3R)-3-hydroxytetradecanoyl]-D-glucosamine(1-) + acetate  (intracellular)
   Genes: HS_0364 or MetaCyc_GJ7V_381_MONOMER

19. D-glycero-alpha-D-manno-heptose 1,7-bisphosphate 7-phosphohydrolase (MNXR9056_i), EC 3.1.3.83
   H2O + D-glycero-alpha-D-manno-heptose 1,7-bisphosphate <=> D-glycero-alpha-D-manno-heptose 1-phosphate + phosphate  (intracellular)
   Genes: HS_1532

20. D-glycero-alpha-D-manno-heptose 7-phosphate aldose-ketose-isomerase (MNXR19003_i), EC 5.3.1.28
   sedoheptulose 7-phosphate(2-) <=> D-glycero-alpha-D-manno-heptose 7-phosphate  (intracellular)
   Genes: HS_0738 or HS_1238

Genes: HS_0658, MetaCyc_GJ7V_687_MONOMER, HS_0919, MetaCyc_GJ7V_953_MONOMER, HS_0656, MetaCyc_GJ7V_685_MONOMER, HS_1358, MetaCyc_GJ7V_1417_MONOMER, HS_0738, HS_1238, HS_1532, MetaCyc_GJ7V_1603_MONOMER, HS_0576, MetaCyc_GJ7V_601_MONOMER, HS_0575, MetaCyc_GJ7V_600_MONOMER, HS_1202, HS_1590, MetaCyc_GJ7V_1671_MONOMER, HS_1613, MetaCyc_GJ7V_1694_MONOMER, HS_0498, MetaCyc_GJ7V_521_MONOMER, HS_0946, MetaCyc_GJ7V_980_MONOMER, HS_0978, HS_0364, MetaCyc_GJ7V_381_MONOMER, HS_1359